# Glycerophospholipid metabolism - Methanothermobacter sp. THM-2
KEGG pathway metj00564
Organism: Methanothermobacter sp. THM-2 (Prokaryotes > Archaea > Methanobacteriota > Methanothermobacter)
Derived from the reference map by orthology, which does not show that the pathway is active here.
Only part of this genome's gene assignments is listed here.
Class: Metabolism > Lipid metabolism

## Reactions
  Phosphatidylserine => Phosphatidylethanolamine. Phosphatidylserine <=> Phosphatidylethanolamine + CO2 (R02055, EC 4.1.1.65). Catalysed by phosphatidylserine decarboxylase: FZP68_03910.
  Glycerone phosphate => sn-Glycerol 1-phosphate. sn-Glycerol 1-phosphate + NAD+ <=> Glycerone phosphate + NADH + H+ (R05679, EC 1.1.1.261). Catalysed by glycerol-1-phosphate dehydrogenase [NAD(P)+]: FZP68_05110.
  sn-Glycerol 1-phosphate => 3-(O-Geranylgeranyl)-sn-glycerol 1-phosphate. Geranylgeranyl diphosphate + sn-Glycerol 1-phosphate <=> Diphosphate + 3-(O-Geranylgeranyl)-sn-glycerol 1-phosphate (R04158, EC 2.5.1.41). Catalysed by phosphoglycerol geranylgeranyltransferase: FZP68_04865.
  3-(O-Geranylgeranyl)-sn-glycerol 1-phosphate => 2,3-Bis-(O-geranylgeranyl)-sn-glycerol 1-phosphate. Geranylgeranyl diphosphate + 3-(O-Geranylgeranyl)-sn-glycerol 1-phosphate <=> Diphosphate + 2,3-Bis-(O-geranylgeranyl)-sn-glycerol 1-phosphate (R04520, EC 2.5.1.42). Catalysed by geranylgeranylglycerol-phosphate geranylgeranyltransferase: FZP68_03545.
  2,3-Bis-(O-geranylgeranyl)-sn-glycerol 1-phosphate => CDP-2,3-bis-(O-geranylgeranyl)-sn-glycerol. CTP + 2,3-Bis-(O-geranylgeranyl)-sn-glycerol 1-phosphate <=> Diphosphate + CDP-2,3-bis-(O-geranylgeranyl)-sn-glycerol (R08966, EC 2.7.7.67). Catalysed by CDP-2,3-bis-(O-geranylgeranyl)-sn-glycerol synthase: FZP68_00465.
  CDP-2,3-bis-(O-geranylgeranyl)-sn-glycerol => 2,3-Bis-(O-geranylgeranyl)-sn-glycero-1-phospho-L-serine. CDP-2,3-bis-(O-geranylgeranyl)-sn-glycerol + L-Serine <=> CMP + 2,3-Bis-(O-geranylgeranyl)-sn-glycero-1-phospho-L-serine (R10255, EC 2.7.8.38). Catalysed by archaetidylserine synthase: pssA (FZP68_03905).
  2,3-Bis-(O-geranylgeranyl)-sn-glycerol 1-phosphate => 2,3-Bis-(O-phytanyl)-sn-glycerol 1-phosphate. 2,3-Bis-(O-phytanyl)-sn-glycerol 1-phosphate + 8 NAD+ <=> 2,3-Bis-(O-geranylgeranyl)-sn-glycerol 1-phosphate + 8 NADH + 8 H+ (R10325, EC 1.3.1.101). Catalysed by digeranylgeranylglycerophospholipid reductase: FZP68_06180, FZP68_08325.
  2,3-Bis-(O-geranylgeranyl)-sn-glycerol 1-phosphate => 2,3-Bis-(O-phytanyl)-sn-glycerol 1-phosphate. 2,3-Bis-(O-phytanyl)-sn-glycerol 1-phosphate + 8 NADP+ <=> 2,3-Bis-(O-geranylgeranyl)-sn-glycerol 1-phosphate + 8 NADPH + 8 H+ (R10326, EC 1.3.1.101). Catalysed by digeranylgeranylglycerophospholipid reductase: FZP68_06180, FZP68_08325.
  2,3-Bis-(O-geranylgeranyl)-sn-glycerol 1-phosphate => 2,3-Bis-(O-phytanyl)-sn-glycerol 1-phosphate. 2,3-Bis-(O-phytanyl)-sn-glycerol 1-phosphate + Acceptor <=> 2,3-Bis-(O-geranylgeranyl)-sn-glycerol 1-phosphate + Reduced acceptor (R10331, EC 1.3.7.11). Catalysed by digeranylgeranylglycerophospholipid reductase: FZP68_06180, FZP68_08325.
  Glycerone phosphate => sn-Glycerol 1-phosphate. sn-Glycerol 1-phosphate + NADP+ <=> Glycerone phosphate + NADPH + H+ (R05680, EC 1.1.1.261). Catalysed by glycerol-1-phosphate dehydrogenase [NAD(P)+]: FZP68_05110.
